# Monobactam biosynthesis - Campylobacter jejuni subsp. jejuni 35925B2
KEGG pathway cjq00261
Organism: Campylobacter jejuni subsp. jejuni 35925B2 (Prokaryotes > Bacteria > Campylobacterota > Campylobacter)
The steps and any description are KEGG's general ones. This genome's genes are matched to them by orthology.
Class: Metabolism > Biosynthesis of other secondary metabolites

Reactions:
- L-Aspartate => 4-Phospho-L-aspartate. ATP + L-Aspartate <=> ADP + 4-Phospho-L-aspartate (R00480, EC 2.7.2.4). Catalysed by aspartate kinase: lysC (UC78_0566).
- Sulfate => Adenylyl sulfate. ATP + Sulfate <=> Diphosphate + Adenylyl sulfate (R00529, EC 2.7.7.4). Catalysed by sulfate adenylyltransferase: sat (UC78_1539).
- Pyruvate + L-Aspartate 4-semialdehyde => (2S,4S)-4-Hydroxy-2,3,4,5-tetrahydrodipicolinate. L-Aspartate 4-semialdehyde + Pyruvate <=> (2S,4S)-4-Hydroxy-2,3,4,5-tetrahydrodipicolinate + H2O (R10147, EC 4.3.3.7). Catalysed by 4-hydroxy-tetrahydrodipicolinate synthase: dapA_2 (UC78_0769).
- (2S,4S)-4-Hydroxy-2,3,4,5-tetrahydrodipicolinate => 2,3,4,5-Tetrahydrodipicolinate. 2,3,4,5-Tetrahydrodipicolinate + NAD+ + H2O <=> (2S,4S)-4-Hydroxy-2,3,4,5-tetrahydrodipicolinate + NADH + H+ (R04198, EC 1.17.1.8). Catalysed by 4-hydroxy-tetrahydrodipicolinate reductase: dapB (UC78_0192).
- (2S,4S)-4-Hydroxy-2,3,4,5-tetrahydrodipicolinate => 2,3,4,5-Tetrahydrodipicolinate. 2,3,4,5-Tetrahydrodipicolinate + NADP+ + H2O <=> (2S,4S)-4-Hydroxy-2,3,4,5-tetrahydrodipicolinate + NADPH + H+ (R04199, EC 1.17.1.8). Catalysed by 4-hydroxy-tetrahydrodipicolinate reductase: dapB.

Other genes on the map:
- asd (UC78_0980): Aspartate-semialdehyde dehydrogenase [K00133; EC 1.2.1.11]
